170187.11 (emmamglass/PATHGENN): Glycerolipid metabolism
Organism: Streptococcus pneumoniae TIGR4
7 reactions and 8 genes.
The model file names no subsystems; reactions are grouped by the subsystem or pathway that their identifiers have in BiGG, VMH, KEGG or MetaCyc, so a group may be only a fragment of its pathway.
Identifiers like spn:SP_1898 are KEGG genes, often of other species, which seem to stand in for this genome's matching genes.

1. Digalactosyl-diacylglycerol galactohydrolase (rxn15469_c), EC 3.2.1.22
   2,3-Di-O-acyl-1-O-(6-O-alpha-D-galactosyl-beta-D-galactosyl)-D- glycerol + H2O ⇌ MGDG + alpha-D-Galactose  (cytosol)
   Genes: spn:SP_1898

2. Acyl-Coa:1,2-Diacyl-Sn-Glycerol O-Acyltransferase (rxn06145_c), EC 2.3.1.20
   Triglyceride + CoA ⇌ Acyl-CoA + 1,2-Diacyl-sn-glycerol  (cytosol)
   Genes: salj:SMD11_0769

3. ATP:1,2-diacylglycerol 3-phosphotransferase (rxn06139_c), EC 2.7.1.107
   1,2-Diacyl-sn-glycerol + ATP ⇌ 1,2-diacyl-sn-glycerol 3-phosphate + ADP + H+  (cytosol)
   Genes: jeo:JMA_07860 or apr:Apre_0330

4. UDPglucose:1,2-diacylglycerol 3-D-glucosyltransferase (rxn06219_c), EC 2.4.1.157, 2.4.1.336
   UDP-glucose + 1,2-Diacyl-sn-glycerol ⇌ Glcbeta1->3acyl2Gro + UDP  (cytosol)
   Genes: taci:TDSAC_0171

5. Sn-Glycerol-3-Phosphate Phosphohydrolase (rxn00610_c), EC 3.1.3.21
   Glycerol-3-phosphate + H2O → Glycerol + Phosphate  (cytosol)
   Genes: vig:BKP57_15180

6. Glycerol:Nad+ 2-Oxidoreductase (rxn00762_c), EC 1.1.1.6
   NAD + Glycerol ⇌ NADH + H+ + Glycerone  (cytosol)
   Genes: spn:SP_0253

7. ATP:glycerol 3-phosphotransferase (rxn00615_c), EC 2.7.1.30
   ATP + Glycerol ⇌ ADP + H+ + Glycerol-3-phosphate  (cytosol)
   Genes: spn:SP_2186

Genes: jeo:JMA_07860, apr:Apre_0330, spn:SP_1898, vig:BKP57_15180, salj:SMD11_0769, spn:SP_0253, spn:SP_2186, taci:TDSAC_0171